A KEGG organism pathway
Organism: Paraperibacillus marinus (Prokaryotes > Bacteria > Bacilli > Paraperibacillus)
Projected from a reference pathway through KEGG orthologs, so not all of it need apply to this organism.
Only part of this genome's gene assignments is listed here.

Reaction sequence 1 (genes listed for only part of it):
(1) alpha-D-Glucose => alpha-D-Glucose 6-phosphate. ATP + alpha-D-Glucose <=> ADP + alpha-D-Glucose 6-phosphate (R01786, EC 2.7.1.2). Catalysed by glucokinase: V1498_06605.
(2) alpha-D-Glucose 6-phosphate <=> D-Fructose 6-phosphate (R13199, EC 5.3.1.9). Catalysed by glucose-6-phosphate isomerase: V1498_17845.
(3) D-Fructose 6-phosphate => D-Fructose 1,6-bisphosphate. ATP + D-Fructose 6-phosphate <=> ADP + D-Fructose 1,6-bisphosphate (R00756, EC 2.7.1.11). Catalysed by 6-phosphofructokinase 1: pfkA (V1498_05135).
(4) D-Fructose 1,6-bisphosphate <=> Glycerone phosphate + D-Glyceraldehyde 3-phosphate. Reaction R01068.
(5) Glycerone phosphate <=> D-Glyceraldehyde 3-phosphate. D-Glyceraldehyde 3-phosphate <=> Glycerone phosphate (R01015, EC 5.3.1.1). Catalysed by triosephosphate isomerase (TIM): tpiA (V1498_18880).
(6) D-Glyceraldehyde 3-phosphate <=> 3-Phospho-D-glyceroyl phosphate. D-Glyceraldehyde 3-phosphate + Orthophosphate + NAD+ <=> 3-Phospho-D-glyceroyl phosphate + NADH + H+ (R01061, EC 1.2.1.12). Catalysed by glyceraldehyde 3-phosphate dehydrogenase (phosphorylating): gap (V1498_18890).
(7) 3-Phospho-D-glyceroyl phosphate <=> 3-Phospho-D-glycerate. ATP + 3-Phospho-D-glycerate <=> ADP + 3-Phospho-D-glyceroyl phosphate (R01512, EC 2.7.2.3). Catalysed by phosphoglycerate kinase: V1498_18885.
(8) 3-Phospho-D-glycerate <=> 2-Phospho-D-glycerate. 2-Phospho-D-glycerate <=> 3-Phospho-D-glycerate (R01518, EC 5.4.2.11, 5.4.2.12). Catalysed by 2,3-bisphosphoglycerate-dependent phosphoglycerate mutase: V1498_19190; 2,3-bisphosphoglycerate-independent phosphoglycerate mutase: gpmI (V1498_18875).
(9) 2-Phospho-D-glycerate <=> Phosphoenolpyruvate. 2-Phospho-D-glycerate <=> Phosphoenolpyruvate + H2O (R00658, EC 4.2.1.11). Catalysed by enolase 1/2/3: eno (V1498_18870).
(10) Phosphoenolpyruvate => Pyruvate. ATP + Pyruvate <=> ADP + Phosphoenolpyruvate (R00200, EC 2.7.1.40). Catalysed by pyruvate kinase: pyk (V1498_05140).

Reaction sequence 2 (genes listed for only part of it):
(1) 2-Oxoglutarate + Enzyme N6-(lipoyl)lysine => [Dihydrolipoyllysine-residue succinyltransferase] S-succinyldihydrolipoyllysine. 2-Oxoglutarate + Thiamin diphosphate <=> 3-Carboxy-1-hydroxypropyl-ThPP + CO2 (R00621, EC 1.2.4.2). Catalysed by 2-oxoglutarate dehydrogenase E1 component: sucA (V1498_08760). Then: 3-Carboxy-1-hydroxypropyl-ThPP + Enzyme N6-(lipoyl)lysine <=> [Dihydrolipoyllysine-residue succinyltransferase] S-succinyldihydrolipoyllysine + Thiamin diphosphate (R03316, EC 1.2.4.2). Catalysed by 2-oxoglutarate dehydrogenase E1 component: sucA. Alternatively: 2-Oxoglutarate + Enzyme N6-(lipoyl)lysine <=> [Dihydrolipoyllysine-residue succinyltransferase] S-succinyldihydrolipoyllysine + CO2 (R01700, EC 1.2.4.2). Catalysed by 2-oxoglutarate dehydrogenase E1 component: sucA.
(2) [Dihydrolipoyllysine-residue succinyltransferase] S-succinyldihydrolipoyllysine => Succinyl-CoA + Enzyme N6-(dihydrolipoyl)lysine. Succinyl-CoA + Enzyme N6-(dihydrolipoyl)lysine <=> CoA + [Dihydrolipoyllysine-residue succinyltransferase] S-succinyldihydrolipoyllysine (R02570, EC 2.3.1.61). Catalysed by 2-oxoglutarate dehydrogenase E2 component (dihydrolipoamide succinyltransferase): odhB (V1498_08765).
(3) Enzyme N6-(dihydrolipoyl)lysine => Enzyme N6-(lipoyl)lysine. Reaction R07618.
* Alternative to steps 1-2: 2-Oxoglutarate <=> Succinyl-CoA. 2 Reduced ferredoxin + Succinyl-CoA + CO2 + 2 H+ <=> 2 Oxidized ferredoxin + 2-Oxoglutarate + CoA (R01197, EC 1.2.7.11, 1.2.7.3). Catalysed by 2-oxoglutarate/2-oxoacid ferredoxin oxidoreductase subunit alpha: V1498_13940.
(4) Succinyl-CoA <=> Succinate. ATP + Succinate + CoA <=> ADP + Orthophosphate + Succinyl-CoA (R00405, EC 6.2.1.5). Catalysed by succinyl-CoA synthetase alpha subunit: sucD (V1498_14410); succinyl-CoA synthetase beta subunit: sucC (V1498_14415).
(5) Succinate <=> Fumarate. Quinone + Succinate <=> Hydroquinone + Fumarate (R02164, EC 1.3.5.1). Catalysed by succinate dehydrogenase flavoprotein subunit: sdhA (V1498_05405); succinate dehydrogenase iron-sulfur subunit: sdhB (V1498_05410).
(6) Fumarate <=> (S)-Malate. (S)-Malate <=> Fumarate + H2O (R01082, EC 4.2.1.2). Catalysed by fumarate hydratase, class I: V1498_03995; fumarate hydratase, class II: fumC (V1498_16905).
(7) (S)-Malate <=> Oxaloacetate. (S)-Malate + NAD+ <=> Oxaloacetate + NADH + H+ (R00342, EC 1.1.1.37). Catalysed by malate dehydrogenase: mdh (V1498_05170).

Reaction sequence 3:
(1) D-Fructose 6-phosphate + D-Glyceraldehyde 3-phosphate <=> D-Erythrose 4-phosphate + D-Xylulose 5-phosphate (R01067, EC 2.2.1.1). Catalysed by transketolase: tkt (V1498_13685).
(2) D-Erythrose 4-phosphate + D-Fructose 6-phosphate <=> Sedoheptulose 7-phosphate + D-Glyceraldehyde 3-phosphate. Sedoheptulose 7-phosphate + D-Glyceraldehyde 3-phosphate <=> D-Erythrose 4-phosphate + D-Fructose 6-phosphate (R08575, EC 2.2.1.2). Catalysed by transaldolase: fsa (V1498_21185).
(3) Sedoheptulose 7-phosphate + D-Glyceraldehyde 3-phosphate <=> D-Ribose 5-phosphate + D-Xylulose 5-phosphate (R01641, EC 2.2.1.1). Catalysed by transketolase: tkt.
(4) D-Xylulose 5-phosphate <=> D-Ribulose 5-phosphate. D-Ribulose 5-phosphate <=> D-Xylulose 5-phosphate (R01529, EC 5.1.3.1). Catalysed by ribulose-phosphate 3-epimerase: rpe (V1498_14600).
(5) D-Ribulose 5-phosphate <=> D-Ribose 5-phosphate. D-Ribose 5-phosphate <=> D-Ribulose 5-phosphate (R01056, EC 5.3.1.6). Catalysed by ribose 5-phosphate isomerase A: rpiA (V1498_10585); ribose 5-phosphate isomerase B: rpiB (V1498_21110).

Reaction sequence 4 (genes listed for only part of it):
(1) D-Ribulose 5-phosphate + Formaldehyde <=> D-arabino-Hex-3-ulose 6-phosphate (R05338, EC 4.1.2.43). Catalysed by 3-hexulose-6-phosphate synthase: hxlA (V1498_13740).
(2) D-arabino-Hex-3-ulose 6-phosphate <=> D-Fructose 6-phosphate (R05339, EC 5.3.1.27). Catalysed by 6-phospho-3-hexuloisomerase: hxlB (V1498_13745).
(3) D-Fructose 6-phosphate => D-Fructose 1,6-bisphosphate. Reaction R00756 (pfkA), as in step 3 of reaction sequence 1.
(4) D-Fructose 1,6-bisphosphate <=> D-Glyceraldehyde 3-phosphate. Reaction R01068.

Reaction sequence 5:
(1) Oxaloacetate + Acetyl-CoA <=> Citrate. Citrate + CoA <=> Acetyl-CoA + H2O + Oxaloacetate (R00351, EC 2.3.3.5). Catalysed by 2-methylcitrate synthase: citZ (V1498_05160).
(2) Citrate => Isocitrate. Citrate <=> cis-Aconitate + H2O (R01325, EC 4.2.1.3). Catalysed by aconitate hydratase A / 2-methylisocitrate dehydratase: acnA (V1498_11370). Then: Isocitrate <=> cis-Aconitate + H2O (R01900, EC 4.2.1.3). Catalysed by aconitate hydratase A / 2-methylisocitrate dehydratase: acnA. Alternatively: Citrate <=> Isocitrate (R01324, EC 4.2.1.3). Catalysed by aconitate hydratase A / 2-methylisocitrate dehydratase: acnA.
(3) Isocitrate => 2-Oxoglutarate. Isocitrate + NADP+ <=> Oxalosuccinate + NADPH + H+ (R01899, EC 1.1.1.42). Catalysed by isocitrate dehydrogenase: icd (V1498_05165). Then: Oxalosuccinate <=> 2-Oxoglutarate + CO2 (R00268, EC 1.1.1.42). Catalysed by isocitrate dehydrogenase: icd. Alternatively: Isocitrate + NADP+ <=> 2-Oxoglutarate + CO2 + NADPH + H+ (R00267, EC 1.1.1.42). Catalysed by isocitrate dehydrogenase: icd.

Reaction sequence 6:
(1) L-Serine => O-Acetyl-L-serine. L-Serine + Acetyl-CoA <=> O-Acetyl-L-serine + CoA (R00586, EC 2.3.1.30). Catalysed by serine O-acetyltransferase: cysE (V1498_00560).
(2) O-Acetyl-L-serine + Hydrogen sulfide => L-Cysteine. O-Acetyl-L-serine + Hydrogen sulfide <=> L-Cysteine + Acetate (R00897, EC 2.5.1.47). Catalysed by cysteine synthase: cysK (V1498_00400), cysK (V1498_04665).

Reaction sequence 7 (genes listed for only part of it):
(1) beta-D-Glucose 6-phosphate => D-Glucono-1,5-lactone 6-phosphate. beta-D-Glucose 6-phosphate + NADP+ <=> D-Glucono-1,5-lactone 6-phosphate + NADPH + H+ (R02736, EC 1.1.1.363, 1.1.1.49). Catalysed by glucose-6-phosphate 1-dehydrogenase: zwf (V1498_07470). Alternatively: beta-D-Glucose 6-phosphate + NAD+ <=> D-Glucono-1,5-lactone 6-phosphate + NADH + H+ (R10907, EC 1.1.1.363). Catalysed by glucose-6-phosphate 1-dehydrogenase: zwf.
(2) D-Glucono-1,5-lactone 6-phosphate => 6-Phospho-D-gluconate. Reaction R02035.
(3) 6-Phospho-D-gluconate => D-Ribulose 5-phosphate. 6-Phospho-D-gluconate + NADP+ <=> D-Ribulose 5-phosphate + CO2 + NADPH + H+ (R01528, EC 1.1.1.44). Catalysed by 6-phosphogluconate dehydrogenase: gndA (V1498_07450), gnd (V1498_09795). Alternatively: 6-Phospho-D-gluconate + NAD+ <=> D-Ribulose 5-phosphate + CO2 + NADH + H+ (R10221, EC 1.1.1.343). Catalysed by 6-phosphogluconate dehydrogenase: gndA, gnd.
(4) D-Ribulose 5-phosphate <=> D-Xylulose 5-phosphate. Reaction R01529 (rpe), as in step 4 of reaction sequence 3.
(5) From the product of step 3: D-Ribulose 5-phosphate <=> D-Ribose 5-phosphate. Reaction R01056 (rpiA, rpiB), as in step 5 of reaction sequence 3.
(6) D-Ribose 5-phosphate + D-Xylulose 5-phosphate <=> Sedoheptulose 7-phosphate + D-Glyceraldehyde 3-phosphate. Reaction R01641 (tkt), as in step 3 of reaction sequence 3.
(7) Sedoheptulose 7-phosphate + D-Glyceraldehyde 3-phosphate <=> D-Erythrose 4-phosphate + D-Fructose 6-phosphate. Reaction R08575 (fsa), as in step 2 of reaction sequence 3.
(8) D-Erythrose 4-phosphate + D-Xylulose 5-phosphate <=> D-Fructose 6-phosphate + D-Glyceraldehyde 3-phosphate. Reaction R01067 (tkt), as in step 1 of reaction sequence 3.
(9) D-Fructose 6-phosphate <=> alpha-D-Glucose 6-phosphate. Reaction R13199 (V1498_17845), as in step 2 of reaction sequence 1.
(10) alpha-D-Glucose 6-phosphate <=> beta-D-Glucose 6-phosphate (R02739, EC 5.3.1.9). Catalysed by glucose-6-phosphate isomerase: V1498_17845.

Reaction sequence 8 (genes listed for only part of it):
(1) Acetyl-CoA <=> Pyruvate. 2 Reduced ferredoxin + Acetyl-CoA + CO2 + 2 H+ <=> 2 Oxidized ferredoxin + Pyruvate + CoA (R01196, EC 1.2.7.11). Catalysed by 2-oxoglutarate/2-oxoacid ferredoxin oxidoreductase subunit alpha: V1498_13940.
(2) Pyruvate => Phosphoenolpyruvate. Reaction R00199 or R00206.
(3) Phosphoenolpyruvate => Oxaloacetate. Reaction R00345.
* Alternative to steps 2-3: Pyruvate => Oxaloacetate. ATP + Pyruvate + HCO3- <=> ADP + Orthophosphate + Oxaloacetate (R00344, EC 6.4.1.1). Catalysed by pyruvate carboxylase: pyc (V1498_15045).
(4) Oxaloacetate <=> (S)-Malate. Reaction R00342 (mdh), as in step 7 of reaction sequence 2.
(5) (S)-Malate <=> Fumarate. Reaction R01082 (V1498_03995, fumC), as in step 6 of reaction sequence 2.
(6) Fumarate <=> Succinate. Reaction R02164 (sdhA, sdhB), as in step 5 of reaction sequence 2.
(7) Succinate <=> Succinyl-CoA. Reaction R00405 (sucD, sucC), as in step 4 of reaction sequence 2.
(8) Succinyl-CoA <=> 2-Oxoglutarate. Reaction R01197 (V1498_13940), as in the alternative to steps 1-2 of reaction sequence 2.
(9) 2-Oxoglutarate <=> Isocitrate. Reaction R00267 (icd), as in step 3 of reaction sequence 5.
(10) Isocitrate => cis-Aconitate. Reaction R01900 (acnA), as in step 2 of reaction sequence 5.
(11) cis-Aconitate => Citrate. Reaction R01325 (acnA), as in step 2 of reaction sequence 5.
(12) Citrate => (3S)-Citryl-CoA. Reaction R01322.
(13) (3S)-Citryl-CoA => Oxaloacetate + Acetyl-CoA. Reaction R00354.

Reaction sequence 9 (genes listed for only part of it):
(1) 3-Phospho-D-glycerate => 3-Phosphonooxypyruvate. 3-Phospho-D-glycerate + NAD+ <=> 3-Phosphonooxypyruvate + NADH + H+ (R01513, EC 1.1.1.95). Catalysed by D-3-phosphoglycerate dehydrogenase / 2-oxoglutarate reductase: serA (V1498_07780).
(2) 3-Phosphonooxypyruvate => O-Phospho-L-serine. O-Phospho-L-serine + 2-Oxoglutarate <=> 3-Phosphonooxypyruvate + L-Glutamate (R04173, EC 2.6.1.52). Catalysed by phosphoserine aminotransferase: serC (V1498_16785).
(3) O-Phospho-L-serine => L-Serine. Reaction R00582.

Further reactions:
* Acetyl-CoA => Malonyl-CoA. ATP + Acetyl-CoA + HCO3- <=> ADP + Orthophosphate + Malonyl-CoA (R00742, EC 6.4.1.2). Catalysed by acetyl-CoA carboxylase carboxyl transferase subunit beta: accD (V1498_05125).
* Crotonoyl-CoA <=> (S)-3-Hydroxybutanoyl-CoA. (S)-3-Hydroxybutanoyl-CoA <=> Crotonoyl-CoA + H2O (R03026, EC 4.2.1.150). Catalysed by short-chain-enoyl-CoA hydratase: V1498_01835.
* Acetoacetyl-CoA <=> Acetyl-CoA. 2 Acetyl-CoA <=> CoA + Acetoacetyl-CoA (R00238, EC 2.3.1.9). Catalysed by acetyl-CoA C-acetyltransferase: V1498_21245.
* D-Fructose 1,6-bisphosphate => D-Fructose 6-phosphate. D-Fructose 1,6-bisphosphate + H2O <=> D-Fructose 6-phosphate + Orthophosphate (R00762, EC 3.1.3.11). Catalysed by fructose-1,6-bisphosphatase II: glpX (V1498_21175).
* Glycine => L-Serine. 5,10-Methylenetetrahydrofolate + Glycine + H2O <=> Tetrahydrofolate + L-Serine (R00945, EC 2.1.2.1). Catalysed by glycine hydroxymethyltransferase: glyA (V1498_21100).
* Glycine => Ammonia. Glycine + Tetrahydrofolate + NAD+ <=> 5,10-Methylenetetrahydrofolate + Ammonia + CO2 + NADH + H+ (R01221, EC 1.4.1.27). Catalysed by glycine cleavage system P protein (glycine dehydrogenase) subunit 1: gcvPA (V1498_07025); glycine cleavage system T protein (aminomethyltransferase): gcvT (V1498_07020); glycine cleavage system H protein: gcvH (V1498_18270).
* Acetyl phosphate <=> Acetyl-CoA. Acetyl-CoA + Orthophosphate <=> CoA + Acetyl phosphate (R00230, EC 2.3.1.8). Catalysed by phosphate acetyltransferase: pta (V1498_21325).
* Acetate => Acetyl-CoA. ATP + Acetate + CoA <=> AMP + Diphosphate + Acetyl-CoA (R00235, EC 6.2.1.1). Catalysed by acetyl-CoA synthetase: V1498_11095.
* 10-Formyltetrahydrofolate => 5,10-Methenyltetrahydrofolate. 5,10-Methenyltetrahydrofolate + H2O <=> 10-Formyltetrahydrofolate + H+ (R01655, EC 3.5.4.9). Catalysed by methylenetetrahydrofolate dehydrogenase (NADP+) / methenyltetrahydrofolate cyclohydrolase: folD (V1498_07185).
* 5,10-Methenyltetrahydrofolate => 5,10-Methylenetetrahydrofolate. 5,10-Methylenetetrahydrofolate + NADP+ <=> 5,10-Methenyltetrahydrofolate + NADPH (R01220, EC 1.5.1.5). Catalysed by methylenetetrahydrofolate dehydrogenase (NADP+) / methenyltetrahydrofolate cyclohydrolase: folD.
* Oxaloacetate => Phosphoenolpyruvate. ATP + Oxaloacetate <=> ADP + Phosphoenolpyruvate + CO2 (R00341, EC 4.1.1.49). Catalysed by phosphoenolpyruvate carboxykinase (ATP): pckA (V1498_04570).
* Glycine + Lipoylprotein <=> [Protein]-S8-aminomethyldihydrolipoyllysine + CO2 (R03425, EC 1.4.4.2). Catalysed by glycine cleavage system P protein (glycine dehydrogenase) subunit 1: gcvPA.
* [Protein]-S8-aminomethyldihydrolipoyllysine + Tetrahydrofolate <=> Dihydrolipoylprotein + 5,10-Methylenetetrahydrofolate + Ammonia (R04125, EC 2.1.2.10). Catalysed by glycine cleavage system T protein (aminomethyltransferase): gcvT.
* (Z)-But-2-ene-1,2,3-tricarboxylate <=> (2S,3R)-3-Hydroxybutane-1,2,3-tricarboxylate. (2S,3R)-3-Hydroxybutane-1,2,3-tricarboxylate <=> (Z)-But-2-ene-1,2,3-tricarboxylate + H2O (R04425, EC 4.2.1.99). Catalysed by aconitate hydratase A / 2-methylisocitrate dehydratase: acnA.
* Pyruvate => Acetyl-CoA. Pyruvate + CoA + NAD+ <=> Acetyl-CoA + CO2 + NADH + H+ (R00209, EC 1.2.1.104). Catalysed by pyruvate dehydrogenase E1 component subunit alpha: pdhA (V1498_01865), pdhA (V1498_15165).
* 2-Oxoglutarate => Succinyl-CoA. 2-Oxoglutarate + CoA + NAD+ <=> Succinyl-CoA + CO2 + NADH + H+ (R08549, EC 1.2.1.105). Catalysed by 2-oxoglutarate dehydrogenase E1 component: sucA; 2-oxoglutarate dehydrogenase E2 component (dihydrolipoamide succinyltransferase): odhB.
* alpha-D-Glucose 6-phosphate <=> beta-D-Fructose 6-phosphate (R02740, EC 5.3.1.9). Catalysed by glucose-6-phosphate isomerase: V1498_17845.
* L-Serine => Ammonia + Pyruvate. L-Serine <=> Pyruvate + Ammonia (R00220, EC 4.3.1.19). Catalysed by threonine dehydratase: ilvA (V1498_08465).
* Formate => CO2. Formate + NAD+ <=> H+ + CO2 + NADH (R00519, EC 1.17.1.9). Catalysed by formate dehydrogenase major subunit: fdhF (V1498_01675), fdhF (V1498_09540), fdhF (V1498_13310).
* D-Gluconic acid => 6-Phospho-D-gluconate. ATP + D-Gluconic acid <=> ADP + 6-Phospho-D-gluconate (R01737, EC 2.7.1.12). Catalysed by gluconokinase: gntK (V1498_21695).
* Formaldehyde => Formate. Formaldehyde + NAD+ + H2O <=> Formate + NADH + H+ (R00604, EC 1.2.1.46). Catalysed by glutathione-independent formaldehyde dehydrogenase: fdhA (V1498_12380).

Name of this pathway: Carbon metabolism - Paraperibacillus marinus
KEGG pathway pmaf01200
Class: Pathway map

Carbon metabolism is the most basic aspect of life. This map presents an overall view of central carbon metabolism, where the number of carbons is shown for each compound denoted by a circle, excluding a cofactor (CoA, CoM, THF, or THMPT) that is replaced by an asterisk. The map contains carbon utilization pathways of glycolysis (map00010), pentose phosphate pathway (map00030), and citrate cycle (map00020), and six known carbon fixation pathways (map00710 and map00720) as well as some pathways of methane metabolism (map00680). The six carbon fixation pathways are: (1) reductive pentose phosphate cycle (Calvin cycle) in plants and cyanobacteria that perform oxygenic photosynthesis, (2) reductive citrate cycle in photosynthetic green sulfur bacteria and some chemolithoautotrophs, (3) 3-hydroxypropionate bi-cycle in photosynthetic green nonsulfur bacteria, two variants of 4-hydroxybutyrate pathways in Crenarchaeota called (4) hydroxypropionate-hydroxybutyrate cycle and (5) dicarboxylate-hydroxybutyrate cycle, and (6) reductive acetyl-CoA pathway in methanogenic bacteria.

Modules complete in this genome:
* Cysteine biosynthesis, serine => cysteine (M00021)
* Formaldehyde assimilation, ribulose monophosphate pathway (M00345)
* Citrate cycle, first carbon oxidation, oxaloacetate => 2-oxoglutarate (M00010)
* Citrate cycle, second carbon oxidation, 2-oxoglutarate => oxaloacetate (M00011)
* Glycolysis, core module involving three-carbon compounds (M00002)
* Glycolysis (Embden-Meyerhof pathway), glucose => pyruvate (M00001)
* Pentose phosphate pathway, non-oxidative phase, fructose-6P => ribose-5P (M00007)
* Phosphate acetyltransferase-acetate kinase pathway, acetyl-CoA => acetate (M00579)
* Pentose phosphate pathway, archaea, fructose-6P => ribose-5P (M00580)
